One subsystem of KBase model GCF_000317575.1, a genome-scale metabolic model of Stanieria cyanosphaera PCC 7437: 18 reactions and 31 genes.
The model file names no subsystems; reactions are grouped by the subsystem or pathway that their identifiers have in BiGG, VMH, KEGG or MetaCyc, so a group may be only a fragment of its pathway.

reaction | equation | compartment | EC | gene rule | PMID
5,6,7,8-tetrahydrobiopterin:NAD+ oxidoreductase | NADH + H+ + Dihydrobiopterin ⇌ NAD + Tetrahydrobiopterin | cytosol | 1.5.1.34, 1.6.99.7 | STA7437_RS00375 | -
Tetrahydrobiopterin:NADP+ oxidoreductase | NADP + Tetrahydrobiopterin ⇌ NADPH + H+ + 6-Lactoyl-5,6,7,8-tetrahydropterin | cytosol | 1.1.1.153 | STA7437_RS18415 | -
6-Lactoyl-5,6,7,8-tetrahydropterin:NADP+ 2'-oxidoreductase | NADP + 6-Lactoyl-5,6,7,8-tetrahydropterin ⇌ NADPH + H+ + 6-Pyruvoyltetrahydropterin | cytosol | 1.1.1.153, 1.1.1.220 | STA7437_RS18415 | -
2-amino-4-hydroxy-6-(erythro-1,2,3-trihydroxypropyl) dihydropteridine triphosphate lyase | 7,8-Dihydroneopterin 3'-triphosphate ⇌ Triphosphate + 6-Pyruvoyltetrahydropterin | cytosol | 4.2.3.12 | STA7437_RS19285 | -
5,6,7,8-tetrahydrobiopterin:NADP+ oxidoreductase | NADPH + H+ + Dihydrobiopterin ⇌ NADP + Tetrahydrobiopterin | cytosol | 1.5.1.34 | STA7437_RS00375 | -
chorismate:L-glutamine aminotransferase | L-Glutamine + Chorismate ⇌ L-Glutamate + ADC | cytosol | 2.6.1.85 | STA7437_RS01010 or STA7437_RS07660 | -
7,8-dihydropteroate:L-glutamate ligase (ADP-forming) | ATP + L-Glutamate + Dihydropteroate → ADP + Phosphate + H+ + Dihydrofolate | cytosol | 6.3.2.12, 6.3.2.17 | STA7437_RS06495 | -
Tetrahydrofolate:L-glutamate gamma-ligase (ADP-forming) | ATP + L-Glutamate + Tetrahydrofolate → ADP + Phosphate + H+ + THF-L-glutamate | cytosol | 6.3.2.17 | STA7437_RS06495 | -
4-amino-4-deoxychorismate pyruvate-lyase | ADC → Pyruvate + H+ + ABEE | cytosol | 4.1.3.38 | STA7437_RS21455 | -
2-amino-4-hydroxy-6-hydroxymethyl-7,8-dihydropteridine-diphosphate:4-aminobenzoate 2-amino-4-hydroxydihydropteridine-6-methenyltransferase | ABEE + 2-Amino-4-hydroxy-6-hydroxymethyl-7-8-dihydropteridinediphosphate → PPi + H+ + Dihydropteroate | cytosol | 2.5.1.15 | STA7437_RS13675 | -
2-amino-4-hydroxy-6-hydroxymethyl-7,8-dihydropteridine:4-aminobenzoate 2-amino-4-hydroxydihydropteridine-6-methenyltransferase | ABEE + 6-hydroxymethyl dihydropterin ⇌ H2O + Dihydropteroate | cytosol | 2.5.1.15 | STA7437_RS13675 | -
GTP 8,9-hydrolase | H2O + GTP → Formamidopyrimidine nucleoside triphosphate | cytosol | 3.5.4.16 | STA7437_RS18420 | -
formamidopyrimidine nucleoside triphosphate amidohydrolase | H2O + Formamidopyrimidine nucleoside triphosphate ⇌ Formate + H+ + 2,5-Diaminopyrimidine nucleoside triphosphate | cytosol | 3.5.4.16 | STA7437_RS18420 | -
2,5-Diaminopyrimidine nucleoside triphosphate mutase | 2,5-Diaminopyrimidine nucleoside triphosphate ⇌ 2,5-Diamino-6-(5'-triphosphoryl-3',4'-trihydroxy-2'-oxopentyl)- amino-4-oxopyrimidine | cytosol | 3.5.4.16 | STA7437_RS18420 | -
2-Amino-4-hydroxy-6-(erythro-1,2,3-trihydroxypropyl) dihydropteridine triphosphate hydrolase | 2,5-Diamino-6-(5'-triphosphoryl-3',4'-trihydroxy-2'-oxopentyl)- amino-4-oxopyrimidine → H2O + 7,8-Dihydroneopterin 3'-triphosphate | cytosol | 3.5.4.16 | STA7437_RS18420 | -
2-Amino-4-hydroxy-6-(erythro-1,2,3-trihydroxypropyl) dihydropteridine triphosphate phosphohydrolase (alkaline optimum) | 3 H2O + 7,8-Dihydroneopterin 3'-triphosphate → 3 Phosphate + 3 H+ + Dihydroneopterin | cytosol | 3.1.3.1 | STA7437_RS05800 and STA7437_RS00325 and STA7437_RS10905 and STA7437_RS25085 and STA7437_RS16205 and STA7437_RS24760 and STA7437_RS12610 and STA7437_RS24885 and STA7437_RS24765 and STA7437_RS24860 and STA7437_RS14075 and STA7437_RS10630 and STA7437_RS24535 and STA7437_RS24995 and STA7437_RS25595 and STA7437_RS20205 and STA7437_RS25120 and STA7437_RS22340 | -
2-amino-4-hydroxy-6-(D-erythro-1,2,3-trihydroxypropyl)-7,8-dihydropteridine glycolaldehyde-lyase | Dihydroneopterin ⇌ Glycolaldehyde + 6-hydroxymethyl dihydropterin | cytosol | 4.1.2.25 | STA7437_RS08665 | -
ATP:2-amino-4-hydroxy-6-hydroxymethyl-7,8-dihydropteridine 6'-pyrophosphotransferase | ATP + 6-hydroxymethyl dihydropterin ⇌ AMP + H+ + 2-Amino-4-hydroxy-6-hydroxymethyl-7-8-dihydropteridinediphosphate | cytosol | 2.7.6.3 | STA7437_RS01285 and STA7437_RS06370 and STA7437_RS10540 | -

Genes: STA7437_RS13675, STA7437_RS08665, STA7437_RS18420, STA7437_RS18415, STA7437_RS01285, STA7437_RS06370, STA7437_RS10540, STA7437_RS19285, STA7437_RS05800, STA7437_RS00325, STA7437_RS10905, STA7437_RS25085, STA7437_RS16205, STA7437_RS24760, STA7437_RS12610, STA7437_RS24885, STA7437_RS24765, STA7437_RS24860, STA7437_RS14075, STA7437_RS10630, STA7437_RS24535, STA7437_RS24995, STA7437_RS25595, STA7437_RS20205, STA7437_RS25120, STA7437_RS22340, STA7437_RS00375, STA7437_RS21455, STA7437_RS01010, STA7437_RS07660, STA7437_RS06495

Subsystem: Folate biosynthesis